Carbon fixation in photosynthetic organisms in an organism or community that the file does not name
Subsystem of bin31_SPAdes_re-assembly_contigs.fa_assembly.RAST.mdl (vicru93/Community-scale-metabolic-modelling-in-AD), a genome-scale metabolic model of an organism or community that the file does not name. It holds 3 reactions and 6 genes.
The model file names no subsystems; reactions are grouped by the subsystem or pathway that their identifiers have in BiGG, VMH, KEGG or MetaCyc, so a group may be only a fragment of its pathway.

1. Sedoheptulose 1,7-bisphosphate D-glyceraldehyde-3-phosphate-lyase, EC 4.1.2.13, 4.1.2.-
   Sedoheptulose 1,7-bisphosphate ⇌ Glycerone-phosphate + D-Erythrose4-phosphate  (cytosol)
   Genes: bin31_SPAdes_re-assembly_contigs.fa_assembly.RAST.CDS.2005_mRNA and bin31_SPAdes_re-assembly_contigs.fa_assembly.RAST.CDS.2005

2. D-Fructose 6-phosphate:D-glyceraldehyde-3-phosphate glycolaldehyde transferase, EC 2.2.1.1
   D-fructose-6-phosphate + Glyceraldehyde3-phosphate ⇌ D-Xylulose5-phosphate + D-Erythrose4-phosphate  (cytosol)
   Genes: (bin31_SPAdes_re-assembly_contigs.fa_assembly.RAST.CDS.56 and bin31_SPAdes_re-assembly_contigs.fa_assembly.RAST.CDS.56_mRNA) or (bin31_SPAdes_re-assembly_contigs.fa_assembly.RAST.CDS.57_mRNA and bin31_SPAdes_re-assembly_contigs.fa_assembly.RAST.CDS.57)

3. Sedoheptulose 1,7-bisphosphate 1-phosphohydrolase, EC 3.1.3.11, 3.1.3.37
   H2O + Sedoheptulose 1,7-bisphosphate → Phosphate + Sedoheptulose7-phosphate  (cytosol)